One subsystem of Lactobacillus sp. HMSC075D02 (Tjmoutinho/Lactobacillus), a genome-scale metabolic model of Lactobacillus sp. HMSC075D02: 23 reactions and 34 genes.
The model file names no subsystems; reactions are grouped by the subsystem or pathway that their identifiers have in BiGG, VMH, KEGG or MetaCyc, so a group may be only a fragment of its pathway.

- ATP + Oxaloacetate => ADP + CO2 + Phosphoenolpyruvate in the cytosol. ATP:oxaloacetate carboxy-lyase (transphosphorylating;phosphoenolpyruvate-forming) (EC 4.1.1.49), encoded by 1739469_._3_._peg_._1064.
- Oxaloacetate + ITP <=> CO2 + Phosphoenolpyruvate + IDP in the cytosol. ITP:oxaloacetate carboxy-lyase (adding ITP; phosphoenolpyruvate-forming) (EC 4.1.1.32), encoded by 1739469_._3_._peg_._878.
- ATP + Pyruvate <=> ADP + Phosphoenolpyruvate + H+ in the cytosol. ATP:pyruvate 2-O-phosphotransferase (EC 2.7.1.40), encoded by 1739469_._3_._peg_._1431.
- 2-Phospho-D-glycerate <=> H2O + Phosphoenolpyruvate in the cytosol. 2-phospho-D-glycerate hydro-lyase (phosphoenolpyruvate-forming) (EC 4.2.1.11), encoded by 1739469_._3_._peg_._2902.
- H2O + Salicin-6P => beta-D-Glucose 6-phosphate + Saligenin in the cytosol. Salicin 6-phosphate glucohydrolase (EC 3.2.1.86), encoded by (1739469_._3_._peg_._110 or 1739469_._3_._peg_._1586 or 1739469_._3_._peg_._1587 or 1739469_._3_._peg_._211 or 1739469_._3_._peg_._2728 or 1739469_._3_._peg_._476) or (1739469_._3_._peg_._110 or 1739469_._3_._peg_._1586 or 1739469_._3_._peg_._1587 or 1739469_._3_._peg_._211 or 1739469_._3_._peg_._2728 or 1739469_._3_._peg_._476).
- beta-D-Glucose 6-phosphate <=> D-fructose-6-phosphate in the cytosol. beta-D-Glucose 6-phosphate ketol-isomerase (EC 5.3.1.9), encoded by 1739469_._3_._peg_._2387 or 1739469_._3_._peg_._2705.
- ATP + beta-D-Glucose <=> ADP + H+ + beta-D-Glucose 6-phosphate in the cytosol. ATP:beta-D-glucose 6-phosphotransferase (EC 2.7.1.1, 2.7.1.2), encoded by 1739469_._3_._peg_._846.
- D-glucose-6-phosphate <=> beta-D-Glucose 6-phosphate in the cytosol. alpha-D-Glucose 6-phosphate ketol-isomerase (EC 5.1.3.15, 5.3.1.9), encoded by 1739469_._3_._peg_._2387 or 1739469_._3_._peg_._2705.
- NAD + Phosphate + Glyceraldehyde3-phosphate <=> NADH + H+ + 1,3-Bisphospho-D-glycerate in the cytosol. D-Glyceraldehyde-3-phosphate:NAD+ oxidoreductase(phosphorylating) (EC 1.2.1.12, 1.2.1.59), encoded by 1739469_._3_._peg_._2899.
- ATP + 3-Phosphoglycerate <=> ADP + 1,3-Bisphospho-D-glycerate in the cytosol. ATP:3-phospho-D-glycerate 1-phosphotransferase (EC 2.7.2.3), encoded by 1739469_._3_._peg_._2900.
- H+ + 1,3-Bisphospho-D-glycerate <=> DPG in the cytosol. 3-phospho-D-glycerate 1,2-phosphomutase (EC 5.4.2.1, 5.4.2.4), encoded by 1739469_._3_._peg_._2887.
- Oxaloacetate + GTP => CO2 + GDP + Phosphoenolpyruvate in the cytosol. GTP:oxaloacetate carboxy-lyase (adding GTP;phosphoenolpyruvate-forming) (EC 4.1.1.32), encoded by 1739469_._3_._peg_._878.
- NAD + L-Lactate <=> NADH + Pyruvate + H+ in the cytosol. (S)-Lactate:NAD+ oxidoreductase (EC 1.1.1.27), encoded by (1739469_._3_._peg_._1178 or 1739469_._3_._peg_._1481 or 1739469_._3_._peg_._2241 or 1739469_._3_._peg_._2846) or (1739469_._3_._peg_._1178 or 1739469_._3_._peg_._1481 or 1739469_._3_._peg_._2241 or 1739469_._3_._peg_._2846).
- Pyruvate + TPP + H+ => CO2 + 2-Hydroxyethyl-ThPP in the cytosol. pyruvate:thiamin diphosphate acetaldehydetransferase (decarboxylating) (EC 1.2.4.1, 2.2.1.6, 4.1.1.1), encoded by 1739469_._3_._peg_._1281 or (1739469_._3_._peg_._1484 and 1739469_._3_._peg_._1485).
- Lipoamide + 2-Hydroxyethyl-ThPP <=> TPP + S-Acetyldihydrolipoamide in the cytosol. 2-(alpha-Hydroxyethyl)thiamine diphosphate:lipoamide (EC 1.2.4.1), encoded by 1739469_._3_._peg_._1484 and 1739469_._3_._peg_._1485.
- Acetyl-CoA + Dihydrolipoamide <=> CoA + S-Acetyldihydrolipoamide in the cytosol. acetyl-CoA:enzyme N6-(dihydrolipoyl)lysine S-acetyltransferase (EC 2.3.1.12), encoded by 1739469_._3_._peg_._1483.
- Glyceraldehyde3-phosphate <=> Glycerone-phosphate in the cytosol. D-glyceraldehyde-3-phosphate aldose-ketose-isomerase (EC 5.3.1.1), encoded by 1739469_._3_._peg_._929 or 1739469_._3_._peg_._2901.
- 2 H+ + 2 Glucose-1-phosphate <=> D-Glucose + alpha-D-glucose-1,6-biphosphate in the cytosol. D-Glucose-1-phosphate:D-glucose-1-phosphate 6-phosphotransferase (EC 2.7.1.41), encoded by 1739469_._3_._peg_._765.
- D-Glucose <=> beta-D-Glucose in the cytosol. D-glucose 1-epimerase (EC 5.1.3.3), encoded by 1739469_._3_._peg_._1762 or 1739469_._3_._peg_._2579.
- H2O + Arbutin-6P => Quinol + beta-D-Glucose 6-phosphate in the cytosol. Arbutin 6-phosphate glucohydrolase (EC 3.2.1.86), encoded by (1739469_._3_._peg_._110 or 1739469_._3_._peg_._1586 or 1739469_._3_._peg_._1587 or 1739469_._3_._peg_._211 or 1739469_._3_._peg_._2728 or 1739469_._3_._peg_._476) or (1739469_._3_._peg_._110 or 1739469_._3_._peg_._1586 or 1739469_._3_._peg_._1587 or 1739469_._3_._peg_._211 or 1739469_._3_._peg_._2728 or 1739469_._3_._peg_._476).
- 2-Phospho-D-glycerate <=> 3-Phosphoglycerate in the cytosol. 2-Phospho-D-glycerate 2,3-phosphomutase (EC 5.4.2.1, 5.4.2.11, 5.4.2.12), encoded by 1739469_._3_._peg_._1089 or 1739469_._3_._peg_._3120.
- NAD + Ethanol <=> NADH + H+ + Acetaldehyde in the cytosol. Ethanol:NAD+ oxidoreductase (EC 1.1.1.1, 1.1.1.71), encoded by (1739469_._3_._peg_._1263 or 1739469_._3_._peg_._92) or (1739469_._3_._peg_._1263 or 1739469_._3_._peg_._92).
- Glucose-1-phosphate <=> D-glucose-6-phosphate in the cytosol. alpha-D-Glucose 1-phosphate 1,6-phosphomutase (EC 5.4.2.2, 5.4.2.5), encoded by 1739469_._3_._peg_._2913.

Genes: 1739469_._3_._peg_._1064, 1739469_._3_._peg_._1484, 1739469_._3_._peg_._1485, 1739469_._3_._peg_._878, 1739469_._3_._peg_._1431, 1739469_._3_._peg_._110, 1739469_._3_._peg_._1586, 1739469_._3_._peg_._1587, 1739469_._3_._peg_._211, 1739469_._3_._peg_._2728, 1739469_._3_._peg_._476, 1739469_._3_._peg_._2899, 1739469_._3_._peg_._2387, 1739469_._3_._peg_._2705, 1739469_._3_._peg_._1178, 1739469_._3_._peg_._1481, 1739469_._3_._peg_._2241, 1739469_._3_._peg_._2846, 1739469_._3_._peg_._929, 1739469_._3_._peg_._2901, 1739469_._3_._peg_._1483, 1739469_._3_._peg_._846, 1739469_._3_._peg_._765, 1739469_._3_._peg_._2900, 1739469_._3_._peg_._1089, 1739469_._3_._peg_._3120, 1739469_._3_._peg_._1263, 1739469_._3_._peg_._92, 1739469_._3_._peg_._1281, 1739469_._3_._peg_._2902, 1739469_._3_._peg_._2887, 1739469_._3_._peg_._2913, 1739469_._3_._peg_._1762, 1739469_._3_._peg_._2579

Subsystem: Glycolysis / Gluconeogenesis